One subsystem of Model Exported from COBRA Toolbox (davinsaviro/21soilGEMs), a genome-scale metabolic model of an organism or community that the file does not name: 24 reactions and 13 genes.

reaction | equation | compartment | EC | gene rule | PMID
pyruvate:pyruvate acetaldehydetransferase (decarboxylating); | CO2 + (S)-2-Acetolactate ⇌ 2 Pyruvate | cytoplasm | - | Cau_ji_chr_1469 or Cau_ji_chr_1468 | -
L-Valine:pyruvate aminotransferase | Pyruvate + L-Valine ⇌ L-Alanine + 3-Methyl-2-oxobutanoic acid | cytoplasm | - | Cau_ji_chr_3032 | -
acetyl-CoA:3-methyl-2-oxobutanoate C-acetyltransferase (thioester-hydrolysing, carboxymethyl-forming); | CoA + alpha-Isopropylmalate ⇌ H2O + Acetyl-CoA + 3-Methyl-2-oxobutanoic acid | cytoplasm | - | Cau_ji_chr_3027 | -
rxn05109 | H2O + Pyruvate + Acetyl-CoA ⇌ CoA + (R)-2-Methylmalate | cytoplasm | - | Cau_ji_chr_3027 | -
(R)-2-Methylmalate hydro-lyase (2-methylmaleate-forming) | (R)-2-Methylmalate ⇌ H2O + 2-Methylmaleate | cytoplasm | - | Cau_ji_chr_4384 or Cau_ji_chr_4386 | -
2-methylmaleate hydratase; | H2O + 2-Methylmaleate ⇌ D-erythro-3-Methylmalate | cytoplasm | - | Cau_ji_chr_4384 or Cau_ji_chr_4386 | -
(2R,3S)-3-methylmalate:NAD+ oxidoreductase | NADH + CO2 + H+ + 2-Oxobutanoate ⇌ NAD+ + D-erythro-3-Methylmalate | cytoplasm | - | Cau_ji_chr_4388 | -
L-Valine:2-oxoglutarate aminotransferase | 2-Oxoglutarate + L-Valine ⇌ L-Glutamate + 3-Methyl-2-oxobutanoic acid | cytoplasm | - | Cau_ji_chr_0477 | -
L-Leucine:2-oxoglutarate aminotransferase | 2-Oxoglutarate + L-Leucine ⇌ L-Glutamate + 4-Methyl-2-oxopentanoate | cytoplasm | - | Cau_ji_chr_0477 | -
L-Isoleucine:2-oxoglutarate aminotransferase | 2-Oxoglutarate + L-Isoleucine ⇌ L-Glutamate + (S)-3-Methyl-2-oxopentanoic acid | cytoplasm | - | Cau_ji_chr_0477 | -
L-Isoleucine:NAD+ oxidoreductase(deaminating) | H2O + NAD+ + L-Isoleucine ⇌ NADH + Ammonia + H+ + (S)-3-Methyl-2-oxopentanoic acid | cytoplasm | - | Cau_ji_chr_1492 | -
(R)-2,3-Dihydroxy-3-methylpentanoate hydro-lyase | (R)-2,3-Dihydroxy-3-methylpentanoate ⇌ H2O + (S)-3-Methyl-2-oxopentanoic acid | cytoplasm | - | Cau_ji_chr_1747 | -
L-leucine:NAD+ oxidoreductase (deaminating) | H2O + NAD+ + L-Leucine ⇌ NADH + Ammonia + H+ + 4-Methyl-2-oxopentanoate | cytoplasm | - | Cau_ji_chr_1492 | -
L-valine:NAD+ oxidoreductase(deaminating) | H2O + NAD+ + L-Valine ⇌ NADH + Ammonia + H+ + 3-Methyl-2-oxobutanoic acid | cytoplasm | - | Cau_ji_chr_1492 | -
(R)-2,3-Dihydroxy-3-methylbutanoate hydro-lyase | (R)-2,3-Dihydroxy-3-methylbutanoate ⇌ H2O + 3-Methyl-2-oxobutanoic acid | cytoplasm | - | Cau_ji_chr_1747 | -
pyruvate:2-oxobutanoate acetaldehydetransferase (decarboxylating) | Pyruvate + 2-Oxobutanoate ⇌ CO2 + (S)-2-Aceto-2-hydroxybutanoate | cytoplasm | - | Cau_ji_chr_1469 or Cau_ji_chr_1468 | -
(S)-2-Aceto-2-hydroxybutanoate:NADP+ oxidoreductase (isomerizing) | (S)-2-Aceto-2-hydroxybutanoate ⇌ (R)-3-Hydroxy-3-methyl-2-oxopentanoate | cytoplasm | - | Cau_ji_chr_1443 | -
(R)-2,3-Dihydroxy-3-methylpentanoate:NADP+ oxidoreductase (isomerizing) | NADP+ + (R)-2,3-Dihydroxy-3-methylpentanoate ⇌ NADPH + H+ + (R)-3-Hydroxy-3-methyl-2-oxopentanoate | cytoplasm | - | Cau_ji_chr_1443 | -
L-threonine ammonia-lyase (2-oxobutanoate-forming) | L-Threonine ⇌ Ammonia + 2-Oxobutanoate | cytoplasm | - | Cau_ji_chr_4494 or Cau_ji_chr_3861 | -
2-Isopropylmalate hydro-lyase | alpha-Isopropylmalate ⇌ H2O + 2-Isopropylmaleate | cytoplasm | - | Cau_ji_chr_4384 or Cau_ji_chr_4386 | -
3-Isopropylmalate hydro-lyase | (2R,3S)-3-Isopropylmalate ⇌ H2O + 2-Isopropylmaleate | cytoplasm | - | Cau_ji_chr_4384 or Cau_ji_chr_4386 | -
(2R,3S)-3-isopropylmalate:NAD+ oxidoreductase | NAD+ + (2R,3S)-3-Isopropylmalate ⇌ NADH + H+ + (2S)-2-Isopropyl-3-oxosuccinate | cytoplasm | - | Cau_ji_chr_4388 | -
(R)-2,3-Dihydroxy-3-methylbutanoate:NADP+ oxidoreductase (isomerizing) | NADP+ + (R)-2,3-Dihydroxy-3-methylbutanoate ⇌ NADPH + H+ + 3-Hydroxy-3-methyl-2-oxobutanoic acid | cytoplasm | - | Cau_ji_chr_1443 | -
(S)-2-Acetolactate methylmutase | (S)-2-Acetolactate ⇌ 3-Hydroxy-3-methyl-2-oxobutanoic acid | cytoplasm | - | Cau_ji_chr_1443 | -

Subsystem: Valine, leucine and isoleucine biosynthesis